Phosphatidylethanolamine Biosynthesis PE(24:0/22:5(7Z,10Z,13Z,16Z,19Z)) (SMP0167203, PW168872)

Organism: Rattus norvegicus
Category: Metabolite Pathway / Metabolic
Propagated by homology from SMP0015863

Description:
Phosphatidylethanolamines (PE) are a class of phospholipids that incorporate a phosphoric acid headgroup into a diacylglycerol backbone. They are the second most abundant phospholipid in eukaryotic cell membranes, and contrary to phosphatidylcholine, it is concentrated with phosphatidylserine in the cell membrane's inner leaflet. In Homo sapiens, there exist two phosphatidylethanolamine biosynthesis pathways. In the visualization, all enzymes that are dark green in colour are membrane-localized. The first pathway synthesizes phosphatidylethanolamine from ethanolamine via the Kennedy pathway. First, the cytosol-localized enzyme choline/ethanolamine kinase catalyzes the conversion of choline into phosphocholine. Second, choline-phosphate cytidylyltransferase, localized to the endoplasmic reticulum membrane, catalyzes the conversion of phosphocholine to CDP-choline. Last, choline/ethanolaminephosphotransferase catalyzes phosphatidylcholine biosynthesis from CDP-choline. It requires either magnesium or manganese ions as cofactors. Phosphatidylethanolamine is also synthesized from phosphatidylserine at the mitochondrial inner membrane by phosphatidylserine decarboxylase. Phosphatidylserine, itself, is synthesized using a base-exchange reaction with phosphatidylcholine. This reaction is catalyzed by phosphatidylserine synthase which is located in the endoplasmic reticulum membrane.

Reactions among these elements:
1. Ethanolamine + Adenosine triphosphate => O-Phosphoethanolamine + Adenosine diphosphate + Hydrogen Ion; enzyme: Choline/ethanolamine kinase (Chka)
2. CDP-ethanolamine + DG(24:0/22:5(7Z,10Z,13Z,16Z,19Z)/0:0) => Cytidine monophosphate + PE(24:0/22:5(7Z,10Z,13Z,16Z,19Z)); enzyme: Choline/ethanolaminephosphotransferase
3. PC(24:0/22:5(7Z,10Z,13Z,16Z,19Z)) + L-Serine => Choline + PS(24:0/22:5(7Z,10Z,13Z,16Z,19Z)); enzyme: Phosphatidylserine synthase
4. PS(24:0/22:5(7Z,10Z,13Z,16Z,19Z)) => PE(24:0/22:5(7Z,10Z,13Z,16Z,19Z)) + Carbon dioxide; enzyme: Phosphatidylserine decarboxylase

Proteins:
Choline/ethanolamine kinase; Choline-phosphate cytidylyltransferase B; PhosphatidylSerine SYnthase; Choline/EthanolaminePhosphoTransferase

Genes in the diagram:
Etnk2, Pcyt1b, Ptdss1, Pisd, Selenoi

Metabolites:
Adenosine diphosphate; Adenosine triphosphate; Carbon dioxide; CDP-ethanolamine; Choline; Cytidine monophosphate; Cytidine triphosphate; DG(24:0/22:5(7Z,10Z,13Z,16Z,19Z)/0:0); Ethanolamine; Hydrogen Ion; L-Serine; O-Phosphoethanolamine; PC(24:0/22:5(7Z,10Z,13Z,16Z,19Z)); PE(24:0/22:5(7Z,10Z,13Z,16Z,19Z)); Phosphatidylcholine; PS(24:0/22:5(7Z,10Z,13Z,16Z,19Z)); Pyrophosphate

References:
PMID 15057822, PMID 15632090, PMID 22673903